Organism: Homo sapiens
Category: Metabolic

## Description
A triglyceride (TG, triacylglycerol, TAG, or triacylglyceride) is an ester derived from glycerol and three fatty acids. Triglycerides are the main constituents of body fat in humans and other animals, as well as vegetable fat. They are also present in the blood to enable the bidirectional transference of adipose fat and blood glucose from the liver, and are a major component of human skin oils. (Wikipedia) De novo biosynthesis of triglycerides is also known as the phosphatidic acid pathway, and it is mainly associated with the liver and adipose tissue. All membrane-localized enzymes are coloured dark green in the image. First, dihydroxyacetone phosphate (or glycerone phosphate) from glycolysis is used by the cytosolic enzyme glycerol-3-phosphate dehydrogenase [NAD(+)] to synthesize sn-glycerol 3-phosphate. Second, the mitochondrial outer membrane enzyme glycerol-3-phosphate acyltransferase esterifies an acyl-group to the sn-1 position of sn-glycerol 3-phosphate to form 1-acyl-sn-glycerol 3-phosphate (lysophosphatidic acid or LPA). The next three steps are localized to the endoplasmic reticulum membrane. The enzyme 1-acyl-sn-glycerol-3-phosphate acyltransferase converts LPA into phosphatidic acid (1,2-diacyl-sn-glycerol 3-phosphate) by esterifying an acyl-group to the sn-2 position of the glycerol backbone. Next, magnesium-dependent phosphatidate phosphatase catalyzes the conversion of phosphatidic acid into diacylglycerol. Last, the enzyme diacylglycerol O-acyltransferase synthesizes triacylglycerol from diacylglycerol and a fatty acyl-CoA.

## Proteins
Glycerol-3-phosphate acyltransferase 1, mitochondrial (GPAM, Q9HCL2); Glycerol-3-phosphate dehydrogenase [NAD(+)], cytoplasmic (GPD1, P21695); 1-acyl-sn-glycerol-3-phosphate acyltransferase alpha (AGPAT1, Q99943); Diacylglycerol O-acyltransferase 1 (DGAT1, O75907); Phosphatidate phosphatase LPIN1 (LPIN1, Q14693)

## Metabolites
Coenzyme A; DG(18:3(6Z,9Z,12Z)/18:3(6Z,9Z,12Z)/0:0); Dihydroxyacetone phosphate; Docosadienoyl-CoA; Glycerol 3-phosphate; Hydrogen Ion; LPA(18:3(6Z,9Z,12Z)/0:0); NAD; NADH; PA(18:3(6Z,9Z,12Z)/18:3(6Z,9Z,12Z)); Phosphate; TG(18:3(6Z,9Z,12Z)/18:3(6Z,9Z,12Z)/22:2(13Z,16Z)); Water; gamma-Linolenoyl-CoA

## Steps
1. NADH + Dihydroxyacetone phosphate + Hydrogen Ion => NAD + Glycerol 3-phosphate; enzyme: Glycerol-3-phosphate dehydrogenase [NAD(+)], cytoplasmic (GPD1)
2. gamma-Linolenoyl-CoA + Glycerol 3-phosphate => Coenzyme A + LPA(18:3(6Z,9Z,12Z)/0:0); enzyme: Glycerol-3-phosphate acyltransferase 1, mitochondrial (GPAM)
3. LPA(18:3(6Z,9Z,12Z)/0:0) + gamma-Linolenoyl-CoA => Coenzyme A + PA(18:3(6Z,9Z,12Z)/18:3(6Z,9Z,12Z)); enzyme: 1-acyl-sn-glycerol-3-phosphate acyltransferase alpha (AGPAT1)
4. Water + PA(18:3(6Z,9Z,12Z)/18:3(6Z,9Z,12Z)) => DG(18:3(6Z,9Z,12Z)/18:3(6Z,9Z,12Z)/0:0) + Phosphate; enzyme: Phosphatidate phosphatase LPIN1 (LPIN1)
5. DG(18:3(6Z,9Z,12Z)/18:3(6Z,9Z,12Z)/0:0) + Docosadienoyl-CoA => Coenzyme A + TG(18:3(6Z,9Z,12Z)/18:3(6Z,9Z,12Z)/22:2(13Z,16Z)); enzyme: Diacylglycerol O-acyltransferase 1 (DGAT1)

## Linked pathways
Glycolysis via Dihydroxyacetone phosphate

## References
PMID 18238778, PMID 21873652, PMID 16214399, PMID 8944226, PMID 24549054, PMID 7772607, PMID 14702039, PMID 17974005

Pathway: De Novo Triacylglycerol Biosynthesis TG(18:3(6Z,9Z,12Z)/18:3(6Z,9Z,12Z)/22:2(13Z,16Z)) (SMP0024602, PW025477)